One subsystem of Path2Models BMID000000140772, a genome-scale metabolic model of Salmonella newport (strain SL254): 4 reactions and 1 gene.
The model assigns no subsystems; reactions are grouped by the KEGG pathway of their KEGG reaction, so a group may be only a fragment of its pathway. Arrows are two-way because the pipeline did not curate directions.

reaction | equation | compartment | EC | gene rule | PMID
Plasmanylcholine 2-acylhydrolase | 1-alkyl-sn-glycero-3-phosphocholine + fatty acid anion ⇌ 2-acyl-1-alkyl-sn-glycero-3-phosphocholine + H2O | intracellular | 3.1.1.4 | SNSL254_A4237 | -
Acyl-CoA:1-alkyl-sn-glycero-3-phosphocholine O-acyltransferase | 1-alkyl-sn-glycero-3-phosphocholine + acyl-CoA ⇌ CoA + 2-acyl-1-alkyl-sn-glycero-3-phosphocholine | intracellular | 2.3.1.23, 2.3.1.63 | SNSL254_A4237 | -
Plasmenylethanolamine 2-acylhydrolase | 1-(alk-1-enyl)-sn-glycero-3-phosphoethanolamine + fatty acid anion ⇌ 1-(alk-1-enyl)-2-acyl-sn-glycero-3-phosphoethanolamine + H2O | intracellular | 3.1.1.4 | SNSL254_A4237 | -
Acyl-CoA:1-alkenylglycerophosphoethanolamine O-acyltransferase | CoA + 1-(alk-1-enyl)-2-acyl-sn-glycero-3-phosphoethanolamine ⇌ acyl-CoA + 1-(alk-1-enyl)-sn-glycero-3-phosphoethanolamine | intracellular | 2.3.1.121 | SNSL254_A4237 | -

Subsystem: Ether lipid metabolism